# Teichoic acid biosynthesis - Rickettsia prowazekii NMRC Madrid E
KEGG pathway rpn00552
Organism: Rickettsia prowazekii NMRC Madrid E (Prokaryotes > Bacteria > Alphaproteobacteria > Rickettsia)
Projected from a reference pathway through KEGG orthologs, so not all of it need apply to this organism.
Class: Metabolism > Glycan biosynthesis and metabolism

[Reactions]
  CDP-choline + (FucNAc4N)1 (GalNAc)2 (Glc)1 (Rib-ol)1 (P)1 (PP-Und)1 => (Cho)1 (FucNAc4N)1 (GalNAc)2 (Glc)1 (Rib-ol)1 (P)2 (PP-Und)1. CDP-choline + G13199 <=> CMP + G13200 (R12821, EC 2.7.8.-). Catalysed by lipopolysaccharide cholinephosphotransferase: H374_3660.
